AGORA2 Acinetobacter baumannii NIPH 410: Naphthalene degradation
Organism: Acinetobacter baumannii NIPH 410
4 reactions and 3 genes.

1. salicylate,NADH:oxygen oxidoreductase (HSNOOX), EC 1.14.13.1
   4-Hydroxymethylsalicylate + 2 proton + Nicotinamide adenine dinucleotide - reduced + O2 -> 4-Hydroxymethylcatechol + Carbon dioxide + Water + Nicotinamide adenine dinucleotide  (cytosol)
   Genes: F910_RS05455 or F910_RS06190
   MetaNetX MNXR74932

2. salicylate,NADH:oxygen oxidoreductase (MCREAOOX), EC 1.14.13.1
   2 proton + m-Cresotic acid + Nicotinamide adenine dinucleotide - reduced + O2 -> 4-Methylcatechol + Carbon dioxide + Water + Nicotinamide adenine dinucleotide  (cytosol)
   Genes: F910_RS05455 or F910_RS06190
   MetaNetX MNXR60327

3. Acetyl-CoA:acetoacetyl-CoA transferase, alpha subunit (EC 2.8.3.8) (SNCOAT), EC 2.8.3.-
   Naphthyl-2-methyl-succinic acid + Succinyl-CoA <-> Naphthyl-2-methyl-succinyl-CoA + Succinate  (cytosol)
   Genes: unknown gene and F910_RS15190
   MetaNetX MNXR74912

4. salicylate,NADH:oxygen oxidoreductase (SNOOX), EC 1.14.13.1
   3-Methylsalicylate + 2 proton + Nicotinamide adenine dinucleotide - reduced + O2 -> 3-Methylcatechol + Carbon dioxide + Water + Nicotinamide adenine dinucleotide  (cytosol)
   Genes: F910_RS06190 or F910_RS05455
   MetaNetX MNXR60320